One subsystem of 2_Group2_ENRICHMENT (AuReMe/MeneVal), a genome-scale metabolic model of an organism or community that the file does not name: 20 reactions and 24 genes.
The model file names no subsystems; reactions are grouped by the subsystem or pathway that their identifiers have in BiGG, VMH, KEGG or MetaCyc, so a group may be only a fragment of its pathway.

1. ALANINE--TRNA-LIGASE-RXN
   ATP + a tRNAAla + L-alanine -> diphosphate + an L-alanyl-[tRNAAla] + AMP  (cytosol)
   Genes: predicted_UTI89_C3058_vs_AE014075.1;predicted_SF2720_vs_AE014075.1;predicted_EcHS_A2833_vs_AE014075.1;predicted_ECIAI1_2788_vs_AE014075.1;predicted_LF82_0058_vs_AE014075.1;predicted_EC042_2890_vs_AE014075.1

2. Arginyl-tRNA synthetase
   a tRNAArg + L-arginine + ATP -> an L-arginyl-[tRNAArg] + diphosphate + AMP  (cytosol)
   Genes: c2291

3. Asparaginyl-tRNA synthetase
   tRNAAsn + ATP + L-asparagine -> diphosphate + an L-asparaginyl-[tRNAAsn] + AMP  (cytosol)
   Genes: c1072

4. Aspartyl-tRNA synthetase
   ATP + tRNAasp + L-aspartate -> diphosphate + an L-aspartyl-[tRNAasp] + AMP  (cytosol)
   Genes: c2280

5. Cysteinyl-tRNA synthetase
   a tRNACys + ATP + L-cysteine -> diphosphate + an L-cysteinyl-[tRNACys] + AMP  (cytosol)
   Genes: c0642

6. Glutaminyl-tRNA synthetase
   a tRNAGln + ATP + L-glutamine -> diphosphate + an L-glutaminyl-[tRNAGln] + AMP  (cytosol)
   Genes: c0766

7. Glycyl-tRNA synthetase
   glycine + a tRNAGly + ATP -> a glycyl-[tRNAGly] + diphosphate + AMP  (cytosol)
   Genes: (c4378) or (c4379)

8. Histidyl-tRNA synthetase
   ATP + a tRNAHis + L-histidine -> an L-histidyl-[tRNAHis] + diphosphate + AMP  (cytosol)
   Genes: c3036

9. Isoleucyl-tRNA synthetase
   a tRNAIle + L-isoleucine + ATP -> diphosphate + an L-isoleucyl-[tRNAIle] + AMP  (cytosol)
   Genes: (c0226) or (c0030)

10. Leucyl-tRNA synthetase
   a tRNALeu + ATP + L-leucine -> diphosphate + an L-leucyl-[tRNALeu] + AMP  (cytosol)
   Genes: c0733

11. Lysyl-tRNA synthetase
   L-lysine + ATP + a tRNALys -> diphosphate + an L-lysyl-[tRNALys] + AMP  (cytosol)
   Genes: (c5243) or (c5138) or (c3469)

12. Methionyl-tRNA synthetase
   elongator tRNAMet + ATP + L-methionine -> diphosphate + an L-methionyl-[elongator tRNAMet] + AMP  (cytosol)
   Genes: (c2642) or (c3830)

13. Phenylalanyl-tRNA synthetase alpha chain
   a tRNAPhe + L-phenylalanine + ATP -> an L-phenylalanyl-[tRNAPhe] + AMP + diphosphate  (cytosol)
   Genes: c2112

14. Prolyl-tRNA synthetase
   a tRNAPro + L-proline + ATP -> diphosphate + an L-prolyl-[tRNAPro] + AMP  (cytosol)
   Genes: c0235

15. Methionyl-tRNA synthetase
   ATP + L-methionine + initiator tRNAMet -> AMP + diphosphate + an L-methionyl-[initiator tRNAMet]  (cytosol)
   Genes: (c2642) or (c3830)

16. Seryl-tRNA synthetase
   L-serine + ATP + a tRNAser -> diphosphate + an L-seryl-[tRNAser] + AMP  (cytosol)
   Genes: c1030

17. Threonyl-tRNA synthetase
   ATP + a tRNAThr + L-threonine -> AMP + diphosphate + an L-threonyl-[tRNAThr]  (cytosol)
   Genes: c2116

18. Tryptophanyl-tRNA synthetase
   a tRNATrp + ATP + L-tryptophan -> diphosphate + AMP + an L-tryptophanyl-[tRNATrp]  (cytosol)
   Genes: c4154

19. Tyrosyl-tRNA synthetase
   ATP + a tRNATyr + L-tyrosine -> an L-tyrosyl-[tRNATyr] + diphosphate + AMP  (cytosol)
   Genes: (c2029) or (c3830)

20. Valyl-tRNA synthetase
   ATP + L-valine + a tRNAVal -> AMP + diphosphate + an L-valyl-[tRNAVal]  (cytosol)
   Genes: c5358

Subsystem: tRNA charging